# Cardiolipin Biosynthesis CL(22:6(4Z,7Z,10Z,13Z,16Z,19Z)/18:2(9Z,12Z)/16:0/20:3(11Z,14Z,17Z)) (SMP0705835)

Organism: Rattus norvegicus
Category: Metabolite Pathway / Metabolic

## Summary
Cardiolipin (CL) is an important component of the inner mitochondrial membrane where it constitutes about 20% of the total lipid composition. It is essential for the optimal function of numerous enzymes that are involved in mitochondrial energy metabolism (Wikipedia). Cardiolipin biosynthesis occurs mainly in the mitochondria, but there also exists an alternative synthesis route for CDP-diacylglycerol that takes place in the endoplasmic reticulum. This second route may supplement this pathway. All membrane-localized enzymes are coloured dark green in the image. First, dihydroxyacetone phosphate (or glycerone phosphate) from glycolysis is used by the cytosolic enzyme glycerol-3-phosphate dehydrogenase [NAD(+)] to synthesize sn-glycerol 3-phosphate. Second, the mitochondrial outer membrane enzyme glycerol-3-phosphate acyltransferase esterifies an acyl-group to the sn-1 position of sn-glycerol 3-phosphate to form 1-acyl-sn-glycerol 3-phosphate (lysophosphatidic acid or LPA). Third, the enzyme 1-acyl-sn-glycerol-3-phosphate acyltransferase converts LPA into phosphatidic acid (PA or 1,2-diacyl-sn-glycerol 3-phosphate) by esterifying an acyl-group to the sn-2 position of the glycerol backbone. PA is then transferred to the inner mitochondrial membrane to continue cardiolipin synthesis. Fourth, magnesium-dependent phosphatidate cytidylyltransferase catalyzes the conversion of PA into CDP-diacylglycerol. Fifth, CDP-diacylglycerol--glycerol-3-phosphate 3-phosphatidyltransferase synthesizes phosphatidylglycerophosphate (PGP). Sixth, phosphatidylglycerophosphatase and protein-tyrosine phosphatase dephosphorylates PGP to form phosphatidylglycerol (PG). Last, cardiolipin synthase catalyzes the synthesis of cardiolipin by transferring a phosphatidyl group from a second CDP-diacylglycerol to PG. It requires a divalent metal cation cofactor.

## References
PMID 15057822, PMID 22673903, PMID 15489334, PMID 15632090